Pentose phosphate pathway in Blautia torques ERR2221100
Subsystem of AGORA2 Blautia torques ERR2221100, a genome-scale metabolic model of Blautia torques ERR2221100, version 2.01. It holds 14 reactions and 17 genes.

1. Phosphopentomutase, EC 5.4.2.-, 5.4.2.2, 5.4.2.7
   alpha-D-Ribose 1-phosphate <-> alpha-D-Ribose 5-phosphate  (cytosol)
   Genes: ERR2221100.contigs.RAST.CDS.965
   MetaNetX MNXR103115

2. Phosphoribosylpyrophosphate Synthetase, EC 2.7.6.1
   ATP + alpha-D-Ribose 5-phosphate <-> AMP + H+ + 5-Phospho-alpha-D-ribose 1-diphosphate  (cytosol)
   Genes: ERR2221100.contigs.RAST.CDS.632 or ERR2221100.contigs.RAST.CDS.1630
   MetaNetX MNXR103215

3. Ribose-5-Phosphate Isomerase, EC 5.3.1.6
   alpha-D-Ribose 5-phosphate <-> D-ribulose 5-phosphate(2-)  (cytosol)
   Genes: ERR2221100.contigs.RAST.CDS.727
   MetaNetX MNXR104084

4. Ribulose 5-Phosphate 3-Epimerase, EC 5.1.3.1
   D-ribulose 5-phosphate(2-) <-> D-xylulose 5-phosphate(2-)  (cytosol)
   Genes: ERR2221100.contigs.RAST.CDS.1108 or ERR2221100.contigs.RAST.CDS.1344
   KEGG R01529; MetaNetX MNXR104083

5. Transketolase, EC 2.2.1.1
   alpha-D-Ribose 5-phosphate + D-xylulose 5-phosphate(2-) <-> Glyceraldehyde 3-phosphate + Sedoheptulose 7-phosphate  (cytosol)
   Genes: ERR2221100.contigs.RAST.CDS.316 or ERR2221100.contigs.RAST.CDS.317
   MetaNetX MNXR104868

6. 2-Deoxy-D-ribose-5-phosphate acetaldehyde-lyase, EC 4.1.2.4
   2-deoxy-D-ribose 5-phosphate(2-) <-> Acetaldehyde + Glyceraldehyde 3-phosphate  (cytosol)
   Genes: ERR2221100.contigs.RAST.CDS.1224
   MetaNetX MNXR50871

7. Transaldolase, EC 2.2.1.2
   Glyceraldehyde 3-phosphate + Sedoheptulose 7-phosphate <-> D-Erythrose 4-phosphate + D-Fructose 6-phosphate  (cytosol)
   Genes: ERR2221100.contigs.RAST.CDS.318
   KEGG R01827; MetaNetX MNXR104715

8. Sedoheptulose 1,7-bisphosphate D-glyceraldehyde-3-phosphate-lyase, EC 4.1.2.13
   Sedoheptulose 1,7-bisphosphate <-> Dihydroxyacetone phosphate + D-Erythrose 4-phosphate  (cytosol)
   Genes: ERR2221100.contigs.RAST.CDS.1196
   MetaNetX MNXR2186

9. Transketolase, EC 2.2.1.1
   D-Erythrose 4-phosphate + D-xylulose 5-phosphate(2-) <-> D-Fructose 6-phosphate + Glyceraldehyde 3-phosphate  (cytosol)
   Genes: ERR2221100.contigs.RAST.CDS.316 or ERR2221100.contigs.RAST.CDS.317
   KEGG R01830; MetaNetX MNXR104869

10. ATPSedoheptulose 7-phosphate 1-phosphotransferase, EC 2.7.1.11
   ATP + Sedoheptulose 7-phosphate -> ADP + H+ + Sedoheptulose 1,7-bisphosphate  (cytosol)
   Genes: ERR2221100.contigs.RAST.CDS.323 or ERR2221100.contigs.RAST.CDS.2295 or ERR2221100.contigs.RAST.CDS.975
   MetaNetX MNXR4174

11. D-Ribulokinase, EC 2.7.1.47
   ATP + D-ribulose -> ADP + H+ + D-ribulose 5-phosphate(2-)  (cytosol)
   Genes: ERR2221100.contigs.RAST.CDS.466

12. L-ribulokinase (L-ribulose), EC 2.7.1.16
   ATP + L-Ribulose -> ADP + H+ + L-Ribulose 5-phosphate  (cytosol)
   Genes: ERR2221100.contigs.RAST.CDS.466
   MetaNetX MNXR5448

13. Xylulokinase, EC 2.7.1.17
   ATP + D-xylulose -> ADP + H+ + D-xylulose 5-phosphate(2-)  (cytosol)
   Genes: ERR2221100.contigs.RAST.CDS.2630 or ERR2221100.contigs.RAST.CDS.745
   KEGG R01639; MetaNetX MNXR105255

14. 2-Deoxy-D-Ribose 1-Phosphate 1, 5-Phosphomutase Ec:5.4.2.7
   2-Deoxy-D-ribose 1-phosphate <-> 2-deoxy-D-ribose 5-phosphate(2-)  (cytosol)
   Genes: ERR2221100.contigs.RAST.CDS.965
   MetaNetX MNXR4396